One subsystem of HepG2_ecModel_protConstrained (SysBioChalmers/EnzymeConstrained_humanModels), a genome-scale metabolic model of an organism or community that the file does not name: 6 reactions and 2 genes.
The model file names no subsystems; reactions are grouped by the subsystem or pathway that their identifiers have in BiGG, VMH, KEGG or MetaCyc, so a group may be only a fragment of its pathway.

- L-carnitine [cytosol] + malonyl-carnitin [peroxisome] → L-carnitine [peroxisome] + malonyl-carnitin [cytosol]. HMR_3027, no gene assigned.
- L-carnitine [peroxisome] + malonyl-carnitin [cytosol] → L-carnitine [cytosol] + malonyl-carnitin [peroxisome]. (reversible), no gene assigned.
- L-carnitine [cytosol] + L-octanoylcarnitine [peroxisome] → L-carnitine [peroxisome] + L-octanoylcarnitine [cytosol]. HMR_3033, encoded by SLC25A20 or SLC25A29.
- L-carnitine [peroxisome] + L-octanoylcarnitine [cytosol] → L-carnitine [cytosol] + L-octanoylcarnitine [peroxisome]. (reversible), encoded by SLC25A20 or SLC25A29.
- L-carnitine [cytosol] + O-propanoylcarnitine [peroxisome] → L-carnitine [peroxisome] + O-propanoylcarnitine [cytosol]. HMR_3035, encoded by SLC25A20 or SLC25A29.
- L-carnitine [peroxisome] + O-propanoylcarnitine [cytosol] → L-carnitine [cytosol] + O-propanoylcarnitine [peroxisome]. (reversible), encoded by SLC25A20 or SLC25A29.

Subsystem: Carnitine shuttle (peroxisomal)